One subsystem of I46 (AGStecher/OMM12-Resource), a genome-scale metabolic model of [Clostridium] innocuum: 6 reactions and 1 gene.

- H2O + NAD + p-Hydroxybenzaldehyde <=> 2 H+ + NADH + 4-Hydroxybenzoate in the cytosol. 4-hydroxybenzaldehyde:NAD+ oxidoreductase (EC 1.2.1.28), encoded by QQR27115_1.
- H2O + NAD + Benzaldehyde <=> 2 H+ + NADH + Benzoate in the cytosol. Benzaldehyde:NAD+ oxidoreductase (EC 1.2.1.28), encoded by QQR27115_1.
- H2O + NADP + p-Tolualdehyde <=> 2 H+ + NADPH + Toluate in the cytosol. p-Methylbenzaldehyde:NADP+ oxidoreductase (EC 1.2.1.7), encoded by QQR27115_1.
- H2O + NADP + o-Tolualdehyde <=> 2 H+ + NADPH + o-Toluate in the cytosol. rxn03934 (EC 1.2.1.7), encoded by QQR27115_1.
- H2O + NADP + m-Tolualdehyde <=> 2 H+ + NADPH + m-toluate in the cytosol. rxn03935 (EC 1.2.1.7), encoded by QQR27115_1.
- H2O + NAD + 3-Hydroxybenzaldehyde <=> 2 H+ + NADH + 3-Hydroxybenzoate in the cytosol. 3-hydroxybenzaldehyde:NAD+ oxidoreductase (EC 1.2.1.28), encoded by QQR27115_1.

Subsystem: benzoate biosynthesis II (CoA-independent, non-beta-oxidative)